Tryptophan metabolism in Helicobacter pylori Hp H 44
Subsystem of AGORA2 Helicobacter pylori Hp H 44, a genome-scale metabolic model of Helicobacter pylori Hp H 44, version 2.01. It holds 13 reactions and 20 genes.
Reactions are grouped by the subsystem they have in other AGORA2 strains.

- 2 Acetyl-CoA <-> Acetoacetyl-CoA + CoA in the cytoplasm. Acetyl Coenzyme A C-Acetyltransferase (EC 2.3.1.9), encoded by AYS73_RS03670 or WP_001006833.1 or AYS73_RS03670.
- 2-aminomuconate(2-) + H2O + H+ + NADPH -> 2-oxoadipate(2-) + NADP+ + Ammonium in the cytoplasm. 2-Aminomuconate Reductase (EC 1.5.1.-), encoded by WP_001169416.1.
- chorismate + L-glutamine -> anthranilate + L-glutamate + H+ + Pyruvate in the cytoplasm. anthranilate synthase (EC 4.1.3.27), encoded by 992049.3.1396_2.peg or 992049.3.1397_1.peg.
- anthranilate + 5-Phospho-alpha-D-ribose 1-diphosphate -> Diphosphate + N-(5-Phospho-D-ribosyl)anthranilate in the cytoplasm. anthranilate phosphoribosyltransferase (EC 2.4.2.18), encoded by 992049.3.1395_5.peg.
- N-(5-Phospho-D-ribosyl)anthranilate <-> 1-(2-Carboxyphenylamino)-1-deoxy-D-ribulose 5-phosphate in the cytoplasm. phosphoribosylanthranilate isomerase (EC 5.3.1.24), encoded by 992049.3.1394_9_6.peg.
- 1-(2-Carboxyphenylamino)-1-deoxy-D-ribulose 5-phosphate + H+ -> C-(3-Indolyl)-glycerol 3-phosphate + CO2 + H2O in the cytoplasm. indole-3-glycerol-phosphate synthase (EC 4.1.1.48), encoded by 992049.3.1394_9_6.peg.
- C-(3-Indolyl)-glycerol 3-phosphate + L-serine -> Glyceraldehyde 3-phosphate + H2O + L-tryptophan in the cytoplasm. tryptophan synthase (indoleglycerol phosphate) (EC 4.2.1.20), encoded by 992049.3.1392_10.peg or 992049.3.1393_11.peg.
- C-(3-Indolyl)-glycerol 3-phosphate <-> Glyceraldehyde 3-phosphate + Indole in the cytoplasm. (1S,2R)-1-C-(indol-3-yl)glycerol 3-phosphate (EC 4.2.1.20), encoded by (AYS73_RS06720 and AYS73_RS06725) or AYS73_RS01145.
- Indole + L-serine -> H2O + L-tryptophan in the cytoplasm. tryptophan synthase (indole) (EC 4.2.1.122, 4.2.1.20), encoded by (AYS73_RS06725 and AYS73_RS06720) or AYS73_RS01145.
- chorismate + Ammonium -> anthranilate + H2O + H+ + Pyruvate in the cytoplasm. anthranilate synthase 2 (EC 4.1.3.27), encoded by AYS73_RS06745 and AYS73_RS06740.
- 5-(beta-Formylethyl)-4,6-dihydroxypicolinate + H2O + NADP+ <-> 5-(beta-Carboxyethyl)-4,6-dihydroxypicolinate + 2 H+ + NADPH in the cytoplasm. 5-(2-Formylethyl)-4,6-dihydroxypicolinate: NADP+ Oxidoreductase, encoded by AYS73_RS06250 or WP_000860890.1.
- 5-(beta-Formylethyl)-4,6-dihydroxypicolinate + H2O + NAD+ <-> 5-(beta-Carboxyethyl)-4,6-dihydroxypicolinate + 2 H+ + NADH in the cytoplasm. 5-(2-Formylethyl)-4,6-dihydroxypicolinate: NAD+ Oxidoreductase, encoded by AYS73_RS06250 or WP_000860890.1.
- 2 3-hydroxyanthranilate + 4 O2 -> Cinnavalininate + 2 Hydrogen peroxide + 4 H+ + 2 superoxide in the cytoplasm. Catalase (EC 1.11.1.6), encoded by WP_000247381.1 or WP_000719592.1 or AYS73_RS02625 or AYS73_RS05170.